One subsystem of Kiwi (AsaLap/PlantGEMs), a genome-scale metabolic model of an organism or community that the file does not name: 3 reactions and 4 genes.

1. ammonium transporter, ATAMT1;2
   NH3_c [cytosol] ⇌ NH3_ext [ext]
   Genes: PSS05028 or PSS35924 or PSS24015 or PSS09483

2. ammonium transporter, ATAMT1;2
   NH3_c [cytosol] ⇌ NH3_m [mitochondrion]
   Genes: PSS05028 or PSS35924 or PSS24015 or PSS09483

3. See genes/transporters worksheet
   NH3_c [cytosol] ⇌ NH3_p [compartment p]
   Genes: PSS24015 or PSS35924 or PSS05028 or PSS09483

Subsystem: NH3 transport